Valine, leucine and isoleucine biosynthesis in Francisella tularensis subsp. tularensis
Subsystem of 119856.8 (emmamglass/PATHGENN), a genome-scale metabolic model of Francisella tularensis subsp. tularensis. It holds 17 reactions and 9 genes.
The model file names no subsystems; reactions are grouped by the subsystem or pathway that their identifiers have in BiGG, VMH, KEGG or MetaCyc, so a group may be only a fragment of its pathway.
Gene identifiers with a prefix, such as fty:CH70_71, appear to be sequence matches in KEGG and can belong to other species.

1. (2R,3S)-3-isopropylmalate:NAD+ oxidoreductase (rxn37956_c), EC 1.1.1.85
   NAD + 3-Isopropylmalate <=> NADH + 2-isopropyl-3-oxosuccinate + H+  (cytosol)
   Genes: fty:CH70_71

2. Isopropylmalate Isomerase (rxn33015_c), EC 4.2.1.33
   3-Isopropylmalate <=> 2-Isopropylmaleate + H2O  (cytosol)
   Genes: ftl:FTL_1888 or ftd:AS84_654

3. Isopropylmalate Isomerase (rxn27543_c), EC 4.2.1.33
   2-Isopropylmalate <=> H2O + 2-Isopropylmaleate  (cytosol)
   Genes: ftl:FTL_1888 or ftd:AS84_654

4. (R)-2-Methylmalate Hydro-Lyase (rxn32196_c), EC 4.2.1.35
   D-Citramalate <=> H2O + Citraconate  (cytosol)
   Genes: ftl:FTL_1888 or ftd:AS84_654

5. 2-methylmaleate hydratase (rxn33387_c)
   Citraconate + H2O <=> D-erythro-3-Methylmalate  (cytosol)
   Genes: ftl:FTL_1888 or ftd:AS84_654

6. (2R,3S)-3-methylmalate:NAD+ oxidoreductase (rxn32091_c), EC 1.1.1.85
   D-erythro-3-Methylmalate + NAD => CO2 + 2-Oxobutyrate + NADH  (cytosol)
   Genes: fty:CH70_71

7. Acetolactate Synthase (rxn27667_c), EC 2.2.1.6
   Pyruvate + H+ + 2-Oxobutyrate <=> CO2 + 2-Aceto-2-hydroxybutanoate  (cytosol)
   Genes: ftn:FTN_1042 or ftu:FTT_0642

8. (S)-2-Aceto-2-hydroxybutanoate:NADP+ oxidoreductase (isomerizing) (rxn32798_c), EC 1.1.1.86, 5.4.99.3
   2-Aceto-2-hydroxybutanoate <=> (R)-3-Hydroxy-3-methyl-2-oxopentanoate  (cytosol)
   Genes: ftn:FTN_1040

9. (R)-2,3-Dihydroxy-3-methylpentanoate:NADP+ oxidoreductase (rxn31982_c), EC 1.1.1.86
   NADP + 2,3-Dihydroxy-3-methylvalerate <=> NADPH + H+ + (R)-3-Hydroxy-3-methyl-2-oxopentanoate  (cytosol)
   Genes: ftn:FTN_1040

10. (S)-2-acetolactate pyruvate-lyase (carboxylating) (rxn30334_c), EC 2.2.1.6, 4.1.3.18
   2 Pyruvate + H+ => CO2 + (2S)-2-hydroxy-2-methyl-3-oxobutanoate  (cytosol)
   Genes: ftn:FTN_1042 or ftu:FTT_0642

11. (R)-2,3-Dihydroxy-3-methylbutanoate:NADP+ oxidoreductase (isomerizing) (rxn35351_c), EC 1.1.1.86
   NADPH + H+ + (2S)-2-hydroxy-2-methyl-3-oxobutanoate <=> NADP + (2R)-2,3-dihydroxy-3-methylbutanoate  (cytosol)
   Genes: ftn:FTN_1040

12. (R)-2,3-Dihydroxy-3-methylbutanoate hydro-lyase (rxn35527_c), EC 4.2.1.9
   (2R)-2,3-dihydroxy-3-methylbutanoate => H2O + 3-Methyl-2-oxobutanoate  (cytosol)
   Genes: ftn:FTN_1043

13. 2-Isopropylmalate Synthase (rxn30151_c), EC 2.3.3.13, 4.1.3.12
   H2O + Acetyl-CoA + 3-Methyl-2-oxobutanoate => CoA + H+ + 2-Isopropylmalate  (cytosol)
   Genes: ftd:AS84_653

14. Valine--Pyruvate Aminotransferase (rxn29946_c), EC 2.6.1.66
   Pyruvate + L-Valine <=> L-Alanine + 3-Methyl-2-oxobutanoate  (cytosol)
   Genes: lhk:LHK_02491

15. (S)-2-Acetolactate methylmutase (rxn32500_c), EC 1.1.1.86, 5.4.99.3
   (2S)-2-hydroxy-2-methyl-3-oxobutanoate <=> 2-Oxo-3-hydroxyisovalerate  (cytosol)
   Genes: ftn:FTN_1040

16. (R)-2,3-Dihydroxy-3-methylbutanoate:NADP+ oxidoreductase (rxn31783_c), EC 1.1.1.86
   NADP + 2,3-Dihydroxy-isovalerate <=> NADPH + H+ + 2-Oxo-3-hydroxyisovalerate  (cytosol)
   Genes: ftn:FTN_1040

17. Dihydroxy-Acid Dehydratase (rxn27818_c), EC 4.2.1.9
   2,3-Dihydroxy-3-methylvalerate => H2O + 3MOP  (cytosol)
   Genes: ftn:FTN_1043